A KEGG organism pathway
Organism: Mycobacterium sp. djl-10 (Prokaryotes > Bacteria > Actinomycetota > Mycobacterium)
Derived from the reference map by orthology, which does not show that the pathway is active here.
Only part of this genome's gene assignments is listed here.

## Reactions
Glycine => L-Serine. 5,10-Methylenetetrahydrofolate + Glycine + H2O <=> Tetrahydrofolate + L-Serine (R00945, EC 2.1.2.1). Catalysed by glycine hydroxymethyltransferase: BCA37_24905.
Phosphoenolpyruvate => Oxaloacetate. Orthophosphate + Oxaloacetate <=> H2O + Phosphoenolpyruvate + CO2 (R00345, EC 4.1.1.31). Catalysed by phosphoenolpyruvate carboxylase: BCA37_14275.
Oxaloacetate => (S)-Malate. (S)-Malate + NAD+ <=> Oxaloacetate + NADH + H+ (R00342, EC 1.1.1.37). Catalysed by malate dehydrogenase: BCA37_09235.
Acetate <=> Acetyl phosphate. ATP + Acetate <=> ADP + Acetyl phosphate (R00315, EC 2.7.2.1). Catalysed by acetate kinase: BCA37_25925.
Acetyl phosphate <=> Acetyl-CoA. Acetyl-CoA + Orthophosphate <=> CoA + Acetyl phosphate (R00230, EC 2.3.1.8). Catalysed by phosphate acetyltransferase: BCA37_25930.
Acetate <=> Acetyl-CoA. ATP + Acetate + CoA <=> AMP + Diphosphate + Acetyl-CoA (R00235, EC 6.2.1.1). Catalysed by acetyl-CoA synthetase: BCA37_02060, BCA37_04770, BCA37_16955.
5-Amino-6-(1-D-ribitylamino)uracil => 5-Amino-5-(4-hydroxybenzyl)-6-(D-ribitylimino)-5,6-dihydrouracil. 5-Amino-6-(1-D-ribitylamino)uracil + L-Tyrosine + S-Adenosyl-L-methionine <=> 5-Amino-5-(4-hydroxybenzyl)-6-(D-ribitylimino)-5,6-dihydrouracil + Iminoglycine + L-Methionine + 5'-Deoxyadenosine (R12161, EC 2.5.1.147). Catalysed by FO synthase: fbiC (BCA37_19790), fbiC (BCA37_24185).
5-Amino-5-(4-hydroxybenzyl)-6-(D-ribitylimino)-5,6-dihydrouracil => 7,8-Didemethyl-8-hydroxy-5-deazariboflavin. 5-Amino-5-(4-hydroxybenzyl)-6-(D-ribitylimino)-5,6-dihydrouracil + S-Adenosyl-L-methionine <=> 7,8-Didemethyl-8-hydroxy-5-deazariboflavin + Ammonia + L-Methionine + 5'-Deoxyadenosine (R12162, EC 4.3.1.32). Catalysed by FO synthase: fbiC.
(2R)-3-Sulfolactate => 3-Sulfopyruvate. (2R)-3-Sulfolactate + NAD+ <=> 3-Sulfopyruvate + NADH + H+ (R07136, EC 1.1.1.337, 1.1.1.37). Catalysed by malate dehydrogenase: BCA37_09235; L-2-hydroxycarboxylate dehydrogenase (NAD+): BCA37_23555.
D-Fructose 6-phosphate => D-Fructose 1,6-bisphosphate. ATP + D-Fructose 6-phosphate <=> ADP + D-Fructose 1,6-bisphosphate (R00756, EC 2.7.1.11). Catalysed by ATP-dependent phosphofructokinase / diphosphate-dependent phosphofructokinase: BCA37_11750.
L-Serine => 5,10-Methylenetetrahydromethanopterin. L-Serine + 5,6,7,8-Tetrahydromethanopterin <=> 5,10-Methylenetetrahydromethanopterin + Glycine + H2O (R09099, EC 2.1.2.1). Catalysed by glycine hydroxymethyltransferase: BCA37_24905.
2-Phospho-D-glycerate <=> 3-Phospho-D-glycerate (R01518, EC 5.4.2.11). Catalysed by 2,3-bisphosphoglycerate-dependent phosphoglycerate mutase: BCA37_06435.
Pyruvate => Phosphoenolpyruvate. ATP + Pyruvate + H2O <=> AMP + Phosphoenolpyruvate + Orthophosphate (R00199, EC 2.7.9.2). Catalysed by pyruvate, water dikinase: BCA37_17020.
Methylamine => N-Methyl-L-glutamate. Methylamine + L-Glutamate <=> Ammonia + N-Methyl-L-glutamate (R01586, EC 2.1.1.21). Catalysed by methylamine---glutamate N-methyltransferase subunit B: BCA37_21870.

This pathway is Methane metabolism - Mycobacterium sp. djl-10.
KEGG pathway myj00680
Class: Metabolism > Energy metabolism

Methane is metabolized principally by methanotrophs and methanogens in the global carbon cycle. Methanotrophs consume methane as the only source of carbon, while methanogens produce methane as a metabolic byproduct. Methylotrophs, which are microorganisms that can obtain energy for growth by oxidizing one-carbon compounds, such as methanol and methane, are situated between methanotrophs and methanogens. Methanogens can obtain energy for growth by converting a limited number of substrates to methane under anaerobic conditions. Three types of methanogenic pathways are known: CO2 to methane, methanol to methane, and acetate to methane. Methanogens use 2-mercaptoethanesulfonate (CoM; coenzyme M) as the terminal methyl carrier in methanogenesis and have four enzymes for CoM biosynthesis. Coenzyme B-Coenzyme M heterodisulfide reductase (Hdr), requiring for the final reaction steps of methanogenic pathway, is divided into two types: cytoplasmic HdrABC in most methanogens and membrane-bound HdrED in Methanosarcina species. In methanotrophs and methyltrophs methane is oxidized to form formaldehyde, which is at the diverging point for further oxidation to CO2 for energy source and assimilation for biosynthesis. There are three pathways that convert formaldehyde to C2 or C3 compounds: serine pathway, ribulose monophosphate pathway, and xylulose monophosphate pathway. The first two pathways are found in prokaryotes and the third is found in yeast. As a special case of methylotrophs, various amines can be used as carbon sources in trimethylamine metabolism.
